purine deoxyribonucleosides degradation I in Antarctobacter heliothermus
Subsystem of Antarctobacter_heliothermus (AuReMe/HoloInteract), a genome-scale metabolic model of Antarctobacter heliothermus. It holds 4 reactions and 2 genes.
The model file names no subsystems; reactions are grouped by the subsystem or pathway that their identifiers have in BiGG, VMH, KEGG or MetaCyc, so a group may be only a fragment of its pathway.

reaction | equation | compartment | EC | gene rule | PMID
Deoxyadenosine aminohydrolase | 2'-deoxyadenosine + H2O + H+ -> 2'-deoxyinosine + ammonium | cytosol | - | BSI__Pflu_U_BE1__k141_12855_20 | -
Deoxyinosine:orthophosphate ribosyltransferase | 2'-deoxyinosine + phosphate <-> hypoxanthine + 2-deoxy-α-D-ribose 1-phosphate | cytosol | - | BSI__Pflu_U_BE1__k141_39026_5 | -
Deoxyadenosine:orthophosphate ribosyltransferase | 2'-deoxyadenosine + phosphate <-> adenine + 2-deoxy-α-D-ribose 1-phosphate | cytosol | - | BSI__Pflu_U_BE1__k141_39026_5 | -
Deoxyguanosine:orthophosphate ribosyltransferase | 2'-deoxyguanosine + phosphate <-> guanine + 2-deoxy-α-D-ribose 1-phosphate | cytosol | - | BSI__Pflu_U_BE1__k141_39026_5 | -